AC (cumbof/muODE): methylgallate degradation
Organism: an organism or community that the file does not name
4 reactions and 2 genes.

1. oxaloacetate carboxy-lyase (pyruvate-forming) (rxn00162_c0), EC 1.1.1.40
   H+ + Oxaloacetate => CO2 + Pyruvate  (cytosol)
   Genes: CP102254_1_1283 or CP102254_1_550

2. D-4-Hydroxy-2-oxoglutarate glyoxylate-lyase (rxn15044_c0), EC 4.1.1.112
   (2R)-2-hydroxy-4-oxopentanedioate <=> Pyruvate + Glyoxalate  (cytosol)
   Genes: CP102254_1_1283

3. 2-Hydroxyethylenedicarboxylate carboxy-lyase (pyruvate-forming) (rxn00164_c0), EC 4.1.1.112
   H+ + enol-Oxaloacetate => CO2 + Pyruvate  (cytosol)
   Genes: CP102254_1_1283

4. methyloxaloacetate carboxy-lyase (2-oxobutanoate-forming) (rxn00736_c0), EC 4.1.1.112
   H+ + Methyloxaloacetate => CO2 + 2-Oxobutyrate  (cytosol)
   Genes: CP102254_1_1283